Carbon metabolism - Rathayibacter rathayi
KEGG pathway rry01200
Organism: Rathayibacter rathayi (Prokaryotes > Bacteria > Actinomycetota > Rathayibacter)
The steps and any description are KEGG's general ones. This genome's genes are matched to them by orthology.
Class: Pathway map

[Pentose phosphate pathway (Pentose phosphate cycle) (module M00004, complete in this genome)]
1. beta-D-Glucose 6-phosphate => D-Glucono-1,5-lactone 6-phosphate. beta-D-Glucose 6-phosphate + NADP+ <=> D-Glucono-1,5-lactone 6-phosphate + NADPH + H+ (R02736, EC 1.1.1.363, 1.1.1.49). Catalysed by glucose-6-phosphate 1-dehydrogenase: C1O28_03700, zwf (C1O28_04750), C1O28_05610, C1O28_13740. Alternatively: beta-D-Glucose 6-phosphate + NAD+ <=> D-Glucono-1,5-lactone 6-phosphate + NADH + H+ (R10907, EC 1.1.1.363). Catalysed by glucose-6-phosphate 1-dehydrogenase: C1O28_03700, zwf, C1O28_05610, C1O28_13740.
2. D-Glucono-1,5-lactone 6-phosphate => 6-Phospho-D-gluconate. D-Glucono-1,5-lactone 6-phosphate + H2O <=> 6-Phospho-D-gluconate (R02035, EC 3.1.1.31). Catalysed by 6-phosphogluconolactonase: pgl (C1O28_05600).
3. 6-Phospho-D-gluconate => D-Ribulose 5-phosphate. 6-Phospho-D-gluconate + NADP+ <=> D-Ribulose 5-phosphate + CO2 + NADPH + H+ (R01528, EC 1.1.1.44). Catalysed by 6-phosphogluconate dehydrogenase: C1O28_09425, gnd (C1O28_13555). Alternatively: 6-Phospho-D-gluconate + NAD+ <=> D-Ribulose 5-phosphate + CO2 + NADH + H+ (R10221, EC 1.1.1.343). Catalysed by 6-phosphogluconate dehydrogenase: C1O28_09425, gnd.
4. D-Ribulose 5-phosphate <=> D-Xylulose 5-phosphate (R01529, EC 5.1.3.1). Catalysed by ribulose-phosphate 3-epimerase: rpe (C1O28_05380).
5. From the product of step 3: D-Ribulose 5-phosphate <=> D-Ribose 5-phosphate. D-Ribose 5-phosphate <=> D-Ribulose 5-phosphate (R01056, EC 5.3.1.6). Catalysed by ribose 5-phosphate isomerase B: C1O28_06420.
6. D-Ribose 5-phosphate + D-Xylulose 5-phosphate <=> Sedoheptulose 7-phosphate + D-Glyceraldehyde 3-phosphate. Sedoheptulose 7-phosphate + D-Glyceraldehyde 3-phosphate <=> D-Ribose 5-phosphate + D-Xylulose 5-phosphate (R01641, EC 2.2.1.1). Catalysed by transketolase: C1O28_05625.
7. Sedoheptulose 7-phosphate + D-Glyceraldehyde 3-phosphate <=> D-Erythrose 4-phosphate + D-Fructose 6-phosphate (R08575, EC 2.2.1.2). Catalysed by transaldolase: tal (C1O28_05620).
8. D-Erythrose 4-phosphate + D-Xylulose 5-phosphate <=> D-Fructose 6-phosphate + D-Glyceraldehyde 3-phosphate. D-Fructose 6-phosphate + D-Glyceraldehyde 3-phosphate <=> D-Erythrose 4-phosphate + D-Xylulose 5-phosphate (R01067, EC 2.2.1.1). Catalysed by transketolase: C1O28_05625.
9. D-Fructose 6-phosphate <=> alpha-D-Glucose 6-phosphate. alpha-D-Glucose 6-phosphate <=> D-Fructose 6-phosphate (R13199, EC 5.3.1.9). Catalysed by glucose-6-phosphate isomerase: C1O28_05615.
10. alpha-D-Glucose 6-phosphate <=> beta-D-Glucose 6-phosphate (R02739, EC 5.3.1.9). Catalysed by glucose-6-phosphate isomerase: C1O28_05615.

[Glycolysis (Embden-Meyerhof pathway), glucose => pyruvate (module M00001, complete in this genome)]
1. alpha-D-Glucose => alpha-D-Glucose 6-phosphate. ATP + alpha-D-Glucose <=> ADP + alpha-D-Glucose 6-phosphate (R01786, EC 2.7.1.2). Catalysed by glucokinase: C1O28_04800. Alternatively: Polyphosphate + alpha-D-Glucose <=> Polyphosphate + alpha-D-Glucose 6-phosphate (R02189, EC 2.7.1.63). Catalysed by polyphosphate glucokinase: C1O28_06200.
2. alpha-D-Glucose 6-phosphate <=> D-Fructose 6-phosphate. Reaction R13199 (C1O28_05615), as in step 9 of module M00004.
3. D-Fructose 6-phosphate => D-Fructose 1,6-bisphosphate. ATP + D-Fructose 6-phosphate <=> ADP + D-Fructose 1,6-bisphosphate (R00756, EC 2.7.1.11). Catalysed by ATP-dependent phosphofructokinase / diphosphate-dependent phosphofructokinase: C1O28_00690.
4. D-Fructose 1,6-bisphosphate <=> Glycerone phosphate + D-Glyceraldehyde 3-phosphate (R01068, EC 4.1.2.13). Catalysed by fructose-bisphosphate aldolase, class II: C1O28_08610.
5. Glycerone phosphate <=> D-Glyceraldehyde 3-phosphate. D-Glyceraldehyde 3-phosphate <=> Glycerone phosphate (R01015, EC 5.3.1.1). Catalysed by triosephosphate isomerase (TIM): C1O28_05585.
6. D-Glyceraldehyde 3-phosphate <=> 3-Phospho-D-glyceroyl phosphate. D-Glyceraldehyde 3-phosphate + Orthophosphate + NAD+ <=> 3-Phospho-D-glyceroyl phosphate + NADH + H+ (R01061, EC 1.2.1.12). Catalysed by glyceraldehyde 3-phosphate dehydrogenase (phosphorylating): gap (C1O28_05575).
7. 3-Phospho-D-glyceroyl phosphate <=> 3-Phospho-D-glycerate. ATP + 3-Phospho-D-glycerate <=> ADP + 3-Phospho-D-glyceroyl phosphate (R01512, EC 2.7.2.3). Catalysed by phosphoglycerate kinase: pgk (C1O28_05580).
8. 3-Phospho-D-glycerate <=> 2-Phospho-D-glycerate. 2-Phospho-D-glycerate <=> 3-Phospho-D-glycerate (R01518, EC 5.4.2.11). Catalysed by 2,3-bisphosphoglycerate-dependent phosphoglycerate mutase: C1O28_02515.
9. 2-Phospho-D-glycerate <=> Phosphoenolpyruvate. 2-Phospho-D-glycerate <=> Phosphoenolpyruvate + H2O (R00658, EC 4.2.1.11). Catalysed by enolase 1/2/3: C1O28_03265.
10. Phosphoenolpyruvate => Pyruvate. ATP + Pyruvate <=> ADP + Phosphoenolpyruvate (R00200, EC 2.7.1.40). Catalysed by pyruvate kinase: pyk (C1O28_05445).

[Methylcitrate cycle (module M00982, complete in this genome)]
1. Oxaloacetate + Propanoyl-CoA <=> 2-Methylcitrate. 2-Methylcitrate + CoA <=> Propanoyl-CoA + Oxaloacetate + H2O (R00931, EC 2.3.3.5). Catalysed by 2-methylcitrate synthase: C1O28_06435.
2. 2-Methylcitrate => 2-Methyl-trans-aconitate. Reaction R11263. No gene is listed for this step.
3. 2-Methyl-trans-aconitate => (Z)-But-2-ene-1,2,3-tricarboxylate. Reaction R11264. No gene is listed for this step.
* Alternative to steps 2-3: 2-Methylcitrate => (Z)-But-2-ene-1,2,3-tricarboxylate. 2-Methylcitrate <=> (Z)-But-2-ene-1,2,3-tricarboxylate + H2O (R04424, EC 4.2.1.79). Catalysed by 2-methylcitrate dehydratase: C1O28_00060.
4. (Z)-But-2-ene-1,2,3-tricarboxylate <=> (2S,3R)-3-Hydroxybutane-1,2,3-tricarboxylate. (2S,3R)-3-Hydroxybutane-1,2,3-tricarboxylate <=> (Z)-But-2-ene-1,2,3-tricarboxylate + H2O (R04425, EC 4.2.1.99). Catalysed by aconitate hydratase A / 2-methylisocitrate dehydratase: acnA (C1O28_06035).
5. (2S,3R)-3-Hydroxybutane-1,2,3-tricarboxylate <=> Succinate. (2S,3R)-3-Hydroxybutane-1,2,3-tricarboxylate <=> Pyruvate + Succinate (R00409, EC 4.1.3.30). Catalysed by methylisocitrate lyase: prpB (C1O28_06440).
6. Succinate <=> Fumarate. Quinone + Succinate <=> Hydroquinone + Fumarate (R02164, EC 1.3.5.1). Catalysed by succinate dehydrogenase flavoprotein subunit: C1O28_09375; succinate dehydrogenase iron-sulfur subunit: C1O28_09380; succinate dehydrogenase cytochrome b subunit: sdhC (C1O28_09365); succinate dehydrogenase membrane anchor subunit: C1O28_09370.
7. Fumarate <=> (S)-Malate. (S)-Malate <=> Fumarate + H2O (R01082, EC 4.2.1.2). Catalysed by fumarate hydratase, class II: aspA (C1O28_08655).
8. (S)-Malate => Oxaloacetate. (S)-Malate + NAD+ <=> Oxaloacetate + NADH + H+ (R00342, EC 1.1.1.37). Catalysed by malate dehydrogenase: C1O28_11565. Alternatively: (S)-Malate + Quinone <=> Oxaloacetate + Hydroquinone (R00361, EC 1.1.5.4). Catalysed by malate dehydrogenase (quinone): C1O28_09845.

[Glycine cleavage system (module M00621, complete in this genome)]
1. Glycine + Lipoylprotein <=> [Protein]-S8-aminomethyldihydrolipoyllysine + CO2 (R03425, EC 1.4.4.2). Catalysed by glycine cleavage system P protein (glycine dehydrogenase): gcvP (C1O28_08500).
2. [Protein]-S8-aminomethyldihydrolipoyllysine + Tetrahydrofolate <=> Dihydrolipoylprotein + 5,10-Methylenetetrahydrofolate + Ammonia (R04125, EC 2.1.2.10). Catalysed by glycine cleavage system T protein (aminomethyltransferase): gcvT (C1O28_08510).
3. Dihydrolipoylprotein => Lipoylprotein. Dihydrolipoylprotein + NAD+ <=> Lipoylprotein + NADH + H+ (R03815, EC 1.8.1.4). Catalysed by dihydrolipoyl dehydrogenase: lpdA (C1O28_06120), lpdA (C1O28_12900).
4. From the substrate of step 2: Glycine + Tetrahydrofolate => Ammonia + 5,10-Methylenetetrahydrofolate. Glycine + Tetrahydrofolate + NAD+ <=> 5,10-Methylenetetrahydrofolate + Ammonia + CO2 + NADH + H+ (R01221, EC 1.4.1.27). Catalysed by glycine cleavage system P protein (glycine dehydrogenase): gcvP; dihydrolipoyl dehydrogenase: lpdA; glycine cleavage system T protein (aminomethyltransferase): gcvT; glycine cleavage system H protein: gcvH (C1O28_08505).

[Serine biosynthesis, glycerate-3P => serine (module M00020, complete in this genome)]
1. 3-Phospho-D-glycerate => 3-Phosphonooxypyruvate. 3-Phospho-D-glycerate + NAD+ <=> 3-Phosphonooxypyruvate + NADH + H+ (R01513, EC 1.1.1.95). Catalysed by D-3-phosphoglycerate dehydrogenase / 2-oxoglutarate reductase: C1O28_03780.
2. 3-Phosphonooxypyruvate => O-Phospho-L-serine. O-Phospho-L-serine + 2-Oxoglutarate <=> 3-Phosphonooxypyruvate + L-Glutamate (R04173, EC 2.6.1.52). Catalysed by phosphoserine aminotransferase: C1O28_02720.
3. O-Phospho-L-serine => L-Serine. O-Phospho-L-serine + H2O <=> L-Serine + Orthophosphate (R00582, EC 3.1.3.3). Catalysed by phosphoserine phosphatase: serB (C1O28_05700).

[Citrate cycle, first carbon oxidation, oxaloacetate => 2-oxoglutarate (module M00010, complete in this genome)]
1. Oxaloacetate + Acetyl-CoA <=> Citrate. Citrate + CoA <=> Acetyl-CoA + H2O + Oxaloacetate (R00351, EC 2.3.3.1, 2.3.3.5). Catalysed by citrate synthase: C1O28_08425; 2-methylcitrate synthase: C1O28_06435.
2. Citrate => Isocitrate. Citrate <=> cis-Aconitate + H2O (R01325, EC 4.2.1.3). Catalysed by aconitate hydratase: acnA. Then: Isocitrate <=> cis-Aconitate + H2O (R01900, EC 4.2.1.3). Catalysed by aconitate hydratase: acnA. Alternatively: Citrate <=> Isocitrate (R01324, EC 4.2.1.3). Catalysed by aconitate hydratase: acnA.
3. Isocitrate => 2-Oxoglutarate. Isocitrate + NADP+ <=> Oxalosuccinate + NADPH + H+ (R01899, EC 1.1.1.42). Catalysed by isocitrate dehydrogenase: C1O28_02300. Then: Oxalosuccinate <=> 2-Oxoglutarate + CO2 (R00268, EC 1.1.1.42). Catalysed by isocitrate dehydrogenase: C1O28_02300. Alternatively: Isocitrate + NADP+ <=> 2-Oxoglutarate + CO2 + NADPH + H+ (R00267, EC 1.1.1.42). Catalysed by isocitrate dehydrogenase: C1O28_02300.

[Cysteine biosynthesis, serine => cysteine (module M00021, complete in this genome)]
1. L-Serine => O-Acetyl-L-serine. L-Serine + Acetyl-CoA <=> O-Acetyl-L-serine + CoA (R00586, EC 2.3.1.30). Catalysed by serine O-acetyltransferase: cysE (C1O28_10875).
2. O-Acetyl-L-serine + Hydrogen sulfide => L-Cysteine. O-Acetyl-L-serine + Hydrogen sulfide <=> L-Cysteine + Acetate (R00897, EC 2.5.1.47). Catalysed by cysteine synthase: cysK (C1O28_10880).

[Phosphate acetyltransferase-acetate kinase pathway, acetyl-CoA => acetate (module M00579, complete in this genome)]
1. Acetyl-CoA <=> Acetyl phosphate. Acetyl-CoA + Orthophosphate <=> CoA + Acetyl phosphate (R00230, EC 2.3.1.8). Catalysed by phosphate acetyltransferase: C1O28_09885.
2. Acetyl phosphate <=> Acetate. ATP + Acetate <=> ADP + Acetyl phosphate (R00315, EC 2.7.2.1). Catalysed by acetate kinase: C1O28_09880.

[Reductive pentose phosphate cycle (Calvin cycle) (module M00165, partly present)]
1. CO2 + D-Ribulose 1,5-bisphosphate => 3-Phospho-D-glycerate. Reaction R00024. No gene is listed for this step.
2. 3-Phospho-D-glycerate <=> 3-Phospho-D-glyceroyl phosphate. Reaction R01512 (pgk), as in step 7 of module M00001.
3. 3-Phospho-D-glyceroyl phosphate <=> D-Glyceraldehyde 3-phosphate. Reaction R01061 (gap), as in step 6 of module M00001.
4. D-Glyceraldehyde 3-phosphate <=> Glycerone phosphate. Reaction R01015 (C1O28_05585), as in step 5 of module M00001.
5. D-Glyceraldehyde 3-phosphate + Glycerone phosphate <=> D-Fructose 1,6-bisphosphate. Reaction R01068 (C1O28_08610), as in step 4 of module M00001.
6. D-Fructose 1,6-bisphosphate => D-Fructose 6-phosphate. D-Fructose 1,6-bisphosphate + H2O <=> D-Fructose 6-phosphate + Orthophosphate (R00762, EC 3.1.3.11). Catalysed by fructose-1,6-bisphosphatase II: glpX (C1O28_08605), glpX (C1O28_10555).
7. D-Fructose 6-phosphate + D-Glyceraldehyde 3-phosphate <=> D-Erythrose 4-phosphate + D-Xylulose 5-phosphate. Reaction R01067 (C1O28_05625), as in step 8 of module M00004.
8. D-Erythrose 4-phosphate + Glycerone phosphate => Sedoheptulose 1,7-bisphosphate. Sedoheptulose 1,7-bisphosphate <=> Glycerone phosphate + D-Erythrose 4-phosphate (R01829, EC 4.1.2.13). Catalysed by fructose-bisphosphate aldolase, class II: C1O28_08610.
9. From the product of step 7: D-Erythrose 4-phosphate + D-Fructose 6-phosphate <=> Sedoheptulose 7-phosphate + D-Glyceraldehyde 3-phosphate. Reaction R08575 (tal), as in step 7 of module M00004.
10. From the product of step 8: Sedoheptulose 1,7-bisphosphate => Sedoheptulose 7-phosphate. Reaction R01845. No gene is listed for this step.
11. Sedoheptulose 7-phosphate + D-Glyceraldehyde 3-phosphate <=> D-Ribose 5-phosphate + D-Xylulose 5-phosphate. Reaction R01641 (C1O28_05625), as in step 6 of module M00004.
12. D-Ribose 5-phosphate <=> D-Ribulose 5-phosphate. Reaction R01056 (C1O28_06420), as in step 5 of module M00004.
13. From the product of step 11: D-Xylulose 5-phosphate <=> D-Ribulose 5-phosphate. Reaction R01529 (rpe), as in step 4 of module M00004.
14. D-Ribulose 5-phosphate => D-Ribulose 1,5-bisphosphate. Reaction R01523. No gene is listed for this step.

[Further reactions]
* Acetyl-CoA => Malonyl-CoA. ATP + Acetyl-CoA + HCO3- <=> ADP + Orthophosphate + Malonyl-CoA (R00742, EC 6.4.1.2). Catalysed by acetyl-CoA/propionyl-CoA/long-chain acyl-CoA carboxylase, biotin carboxylase, biotin carboxyl carrier protein: C1O28_09285.
* Propanoyl-CoA => (S)-Methylmalonyl-CoA. ATP + Propanoyl-CoA + HCO3- <=> ADP + Orthophosphate + (S)-Methylmalonyl-CoA (R01859, EC 6.4.1.3). Catalysed by acetyl-CoA/propionyl-CoA/long-chain acyl-CoA carboxylase, biotin carboxylase, biotin carboxyl carrier protein: C1O28_09285; propionyl-CoA/long-chain acyl-CoA carboxylase carboxyl transferase subunit: C1O28_09245.
* Acetoacetyl-CoA <=> Acetyl-CoA. 2 Acetyl-CoA <=> CoA + Acetoacetyl-CoA (R00238, EC 2.3.1.9). Catalysed by acetyl-CoA C-acetyltransferase: C1O28_03035.
* Phosphoenolpyruvate => Oxaloacetate. Orthophosphate + Oxaloacetate <=> H2O + Phosphoenolpyruvate + CO2 (R00345, EC 4.1.1.31). Catalysed by phosphoenolpyruvate carboxylase: C1O28_04745.
* Succinate <=> Succinyl-CoA. ATP + Succinate + CoA <=> ADP + Orthophosphate + Succinyl-CoA (R00405, EC 6.2.1.5). Catalysed by succinyl-CoA synthetase alpha subunit: C1O28_02095; succinyl-CoA synthetase beta subunit: C1O28_02090.
* Hydrogen peroxide => Oxygen. 2 Hydrogen peroxide <=> Oxygen + 2 H2O (R00009, EC 1.11.1.6). Catalysed by catalase: C1O28_12490.
* Glycine => L-Serine. 5,10-Methylenetetrahydrofolate + Glycine + H2O <=> Tetrahydrofolate + L-Serine (R00945, EC 2.1.2.1). Catalysed by glycine hydroxymethyltransferase: C1O28_02335.
* 5,10-Methylenetetrahydromethanopterin => 5-Methyl-5,6,7,8-tetrahydromethanopterin. 5,10-Methylenetetrahydromethanopterin + Reduced coenzyme F420 <=> 5-Methyl-5,6,7,8-tetrahydromethanopterin + Coenzyme F420 (R04464, EC 1.5.98.2). Catalysed by 5,10-methylenetetrahydromethanopterin reductase: C1O28_02305.
* Acetate => Acetyl-CoA. ATP + Acetate + CoA <=> AMP + Diphosphate + Acetyl-CoA (R00235, EC 6.2.1.1). Catalysed by acetyl-CoA synthetase: acs (C1O28_09775), acs (C1O28_12925), C1O28_13950.
* 10-Formyltetrahydrofolate => 5,10-Methenyltetrahydrofolate. 5,10-Methenyltetrahydrofolate + H2O <=> 10-Formyltetrahydrofolate + H+ (R01655, EC 3.5.4.9). Catalysed by methylenetetrahydrofolate dehydrogenase (NADP+) / methenyltetrahydrofolate cyclohydrolase: C1O28_02340.
* 5,10-Methenyltetrahydrofolate => 5,10-Methylenetetrahydrofolate. 5,10-Methylenetetrahydrofolate + NADP+ <=> 5,10-Methenyltetrahydrofolate + NADPH (R01220, EC 1.5.1.5). Catalysed by methylenetetrahydrofolate dehydrogenase (NADP+) / methenyltetrahydrofolate cyclohydrolase: C1O28_02340.
* 5,10-Methylenetetrahydrofolate => 5-Methyltetrahydrofolate. 5-Methyltetrahydrofolate + NAD+ <=> 5,10-Methylenetetrahydrofolate + NADH + H+ (R07168, EC 1.5.1.54). Catalysed by methylenetetrahydrofolate reductase (NADH): C1O28_04230, C1O28_09925.
* Propanoyl-CoA => Propenoyl-CoA. Propanoyl-CoA + Oxygen <=> Propenoyl-CoA + Hydrogen peroxide (R12356, EC 1.3.3.6). Catalysed by acyl-CoA oxidase: C1O28_11570.
* 3-Oxopropanoate => Acetyl-CoA. 3-Oxopropanoate + CoA + NAD+ <=> Acetyl-CoA + CO2 + NADH + H+ (R00705, EC 1.2.1.18, 1.2.1.27). Catalysed by malonate-semialdehyde dehydrogenase (acetylating) / methylmalonate-semialdehyde dehydrogenase: mmsA (C1O28_01025).
* 3-Oxopropanoate => Acetyl-CoA. 3-Oxopropanoate + CoA + NADP+ <=> Acetyl-CoA + CO2 + NADPH + H+ (R00706, EC 1.2.1.18). Catalysed by malonate-semialdehyde dehydrogenase (acetylating) / methylmalonate-semialdehyde dehydrogenase: mmsA.
* 2-Dehydro-3-deoxy-6-phospho-D-gluconate <=> D-Glyceraldehyde 3-phosphate + Pyruvate (R05605, EC 4.1.2.14). Catalysed by 2-dehydro-3-deoxyphosphogluconate aldolase / (4S)-4-hydroxy-2-oxoglutarate aldolase: C1O28_09415.
* D-Ribose 5-phosphate <=> 5-Phospho-alpha-D-ribose 1-diphosphate. ATP + D-Ribose 5-phosphate <=> AMP + 5-Phospho-alpha-D-ribose 1-diphosphate (R01049, EC 2.7.6.1). Catalysed by ribose-phosphate pyrophosphokinase: C1O28_09435.
* Pyruvate => Acetyl-CoA. Pyruvate + CoA + NAD+ <=> Acetyl-CoA + CO2 + NADH + H+ (R00209, EC 1.2.1.104). Catalysed by pyruvate dehydrogenase E1 component: aceE (C1O28_07085); dihydrolipoyl dehydrogenase: lpdA; pyruvate dehydrogenase E2 component (dihydrolipoyllysine-residue acetyltransferase): sucB (C1O28_06125).
* Butanoyl-CoA => Crotonoyl-CoA. Butanoyl-CoA + FAD <=> FADH2 + Crotonoyl-CoA (R01175, EC 1.3.3.6). Catalysed by acyl-CoA oxidase: C1O28_11570.
* 2-Oxoglutarate => Succinyl-CoA. 2-Oxoglutarate + CoA + NAD+ <=> Succinyl-CoA + CO2 + NADH + H+ (R08549, EC 1.2.1.105). Catalysed by dihydrolipoyl dehydrogenase: lpdA.
* alpha-D-Glucose 6-phosphate <=> beta-D-Fructose 6-phosphate (R02740, EC 5.3.1.9). Catalysed by glucose-6-phosphate isomerase: C1O28_05615.
* L-Serine => Ammonia + Pyruvate. L-Serine <=> Pyruvate + Ammonia (R00220, EC 4.3.1.17, 4.3.1.19). Catalysed by L-serine dehydratase: C1O28_09525; threonine dehydratase: C1O28_08720.
* D-Gluconic acid => 6-Phospho-D-gluconate. ATP + D-Gluconic acid <=> ADP + 6-Phospho-D-gluconate (R01737, EC 2.7.1.12). Catalysed by gluconokinase: C1O28_04680.
* D-Glucono-1,5-lactone => D-Gluconic acid. D-Glucono-1,5-lactone + H2O <=> D-Gluconic acid (R01519, EC 3.1.1.17). Catalysed by gluconolactonase: C1O28_14425.

[Modules complete in this genome]
* Serine biosynthesis, glycerate-3P => serine (M00020)
* Cysteine biosynthesis, serine => cysteine (M00021)
* Citrate cycle, first carbon oxidation, oxaloacetate => 2-oxoglutarate (M00010)
* Glycolysis, core module involving three-carbon compounds (M00002)
* Pentose phosphate pathway (Pentose phosphate cycle) (M00004)
* PRPP biosynthesis, ribose-5P => PRPP (M00005)
* Pentose phosphate pathway, oxidative phase, glucose-6P => ribulose-5P (M00006)
* Glycolysis (Embden-Meyerhof pathway), glucose => pyruvate (M00001)
* Pentose phosphate pathway, non-oxidative phase, fructose-6P => ribose-5P (M00007)
* Glycine cleavage system (M00621)
* Phosphate acetyltransferase-acetate kinase pathway, acetyl-CoA => acetate (M00579)
* CAM (Crassulacean acid metabolism), dark (M00168)
* Pyruvate oxidation, pyruvate => acetyl-CoA (M00307)
* Methylcitrate cycle (M00982)
